One subsystem of model_delbrueckii_curado (saranicolesousa/S4WC), a genome-scale metabolic model of an organism or community that the file does not name: 21 reactions and 20 genes.
The model file names no subsystems; reactions are grouped by the subsystem or pathway that their identifiers have in BiGG, VMH, KEGG or MetaCyc, so a group may be only a fragment of its pathway.

reaction | equation | compartment | EC | gene rule | PMID
(S)-Lactate:NAD+ oxidoreductase (1.1.1.27) | (S)-lactate + NAD(1-) -> H+ + NADH(2-) + pyruvate | cytosol | 1.1.1.27 | CCE91592 or CCE92825 or CCE94308 | -
Acetaldehyde:NAD+ oxidoreductase (1.2.1.3|1.2.1.5) | acetaldehyde + H2O + NAD(1-) -> acetate + 2 H+ + NADH(2-) | cytosol | 1.2.1.3, 1.2.1.5 | CCE89546 or CCE94304 or CCE94042 | -
Acetate:CoA ligase (AMP-forming) (6.2.1.1) | acetate + ATP(4-) + coenzyme A(4-) -> acetyl-CoA(4-) + AMP(2-) + diphosphate(3-) | cytosol | 6.2.1.1 | CCE94295 | -
Acetaldehyde:NADP+ oxidoreductase(1.2.1.4|1.2.1.5|1.2.1.-) | acetaldehyde + H2O + NADP(3-) -> acetate + 2 H+ + NADPH(4-) | cytosol | 1.2.1.4, 1.2.1.5, 1.2.1.- | CCE89546 or CCE94304 or CCE94042 | -
Acetaldehyde:NADP+ oxidoreductase(1.2.1.4|1.2.1.5|1.2.1.-) | acetaldehyde + H2O + NADP(3-) -> acetate + 2 H+ + NADPH(4-) | mitochondrion | 1.2.1.4, 1.2.1.5, 1.2.1.- | CCE89546 or CCE94304 or CCE94042 | -
ethanol:NAD+ oxidoreductase (1.1.1.1|1.1.1.71) | acetaldehyde + H+ + NADH(2-) <-> ethanol + NAD(1-) | mitochondrion | 1.1.1.1, 1.1.1.71 | CCE93846 | -
Acetaldehyde:NAD+ oxidoreductase (1.2.1.3|1.2.1.5) | acetaldehyde + H2O + NAD(1-) -> acetate + 2 H+ + NADH(2-) | mitochondrion | 1.2.1.3, 1.2.1.5 | CCE89546 or CCE94304 or CCE94042 | -
D-glyceraldehyde-3-phosphate:NAD+ oxidoreductase (phosphorylating) (1.2.1.12|1.2.1.59) | D-glyceraldehyde 3-phosphate(2-) + NAD(1-) + phosphate -> 3-phosphonato-D-glyceroyl phosphate(4-) + H+ + NADH(2-) | cytosol | 1.2.1.12, 1.2.1.59 | CCE89546 or CCE94304 or CCE94042 | -
ATP:3-phospho-D-glycerate 1-phosphotransferase (2.7.2.3) | 3-phosphonato-D-glyceroyl phosphate(4-) + ADP(3-) <-> 3-phosphonato-D-glycerate(3-) + ATP(4-) | cytosol | 2.7.2.3 | CCE90704 | -
D-phosphoglycerate 2.3-phosphomutase (5.4.2.11|5.4.2.12) | 3-phosphonato-D-glycerate(3-) <-> 2-phosphonato-D-glycerate(3-) | cytosol | 5.4.2.11, 5.4.2.12 | CCE90493 | -
2-phospho-D-glycerate hydro-lyase (phosphoenolpyruvate-forming) (4.2.1.11) | 2-phosphonato-D-glycerate(3-) <-> H2O + phosphonatoenolpyruvate | cytosol | 4.2.1.11 | CCE93453 | -
ATP:pyruvate 2-O-phosphotransferase (2.7.1.40) | ADP(3-) + H+ + phosphonatoenolpyruvate -> ATP(4-) + pyruvate | cytosol | 2.7.1.40 | CCE94265 | -
ATP:D-glucose 6-phosphotransferase (2.7.1.1|2.7.1.2) | ATP(4-) + alpha-D-glucose -> ADP(3-) + alpha-D-glucose 6-phosphate(2-) + H+ | cytosol | 2.7.1.1, 2.7.1.2 | CCE91559 or CCE92233 | -
D-Glucose 6-phosphate ketol-isomerase (5.3.1.9) | alpha-D-glucose 6-phosphate(2-) <-> beta-D-fructofuranose 6-phosphate(2-) | cytosol | 5.3.1.9 | CCE90428 | -
ATP:D-fructose-6-phosphate 1-phosphotransferase (2.7.1.11) | ATP(4-) + beta-D-fructofuranose 6-phosphate(2-) -> ADP(3-) + beta-D-fructofuranose 1,6-bisphosphate(4-) + H+ | cytosol | 2.7.1.11 | CCE92233 or CCE91559 | -
D-Fructose 1.6-bisphosphate 1-phosphohydrolase (3.1.3.11) | beta-D-fructofuranose 1,6-bisphosphate(4-) + H2O -> beta-D-fructofuranose 6-phosphate(2-) + phosphate | cytosol | 3.1.3.11 | CCE92388 | -
D-fructose-1.6-bisphosphate D-glyceraldehyde-3-phosphate-lyase (glycerone-phosphate-forming) (4.1.2.13) | beta-D-fructofuranose 1,6-bisphosphate(4-) <-> glycerone phosphate + D-glyceraldehyde 3-phosphate(2-) | cytosol | 4.1.2.13 | CCE90795 | -
D-glyceraldehyde-3-phosphate aldose-ketose-isomerase (5.3.1.1) | glycerone phosphate <-> D-glyceraldehyde 3-phosphate(2-) | cytosol | 5.3.1.1 | CCE91922 | -
D-Glucose 1-phosphate 1.6-phosphomutase (5.4.2.2|5.4.2.5) | alpha-D-glucose 6-phosphate(2-) <-> alpha-D-glucose 1-phosphate(2-) | cytosol | 5.4.2.2, 5.4.2.5 | CCE90186 | -
ATP:oxaloacetate carboxy-lyase (transphosphorylating phosphoenolpyruvate-forming) (4.1.1.49) | ATP(4-) + oxaloacetate(2-) -> ADP(3-) + CO2 + phosphonatoenolpyruvate | cytosol | 4.1.1.49 | CCE90341 | -
short-chain-fatty-acid---CoA ligase | ATP(4-) + coenzyme A(4-) + pentanoate -> AMP(2-) + diphosphate(3-) + pentanoyl-CoA(4-) | cytosol | 6.2.1.1 | CCE94295 | -

Subsystem: Glycolysis / Gluconeogenesis